Organism: Bos taurus
Category: Metabolite Pathway / Metabolic
Propagated by homology from SMP0033182

Description
A triglyceride (TG, triacylglycerol, TAG, or triacylglyceride) is an ester derived from glycerol and three fatty acids. Triglycerides are the main constituents of body fat in humans and other animals, as well as vegetable fat. They are also present in the blood to enable the bidirectional transference of adipose fat and blood glucose from the liver, and are a major component of human skin oils. (Wikipedia) De novo biosynthesis of triglycerides is also known as the phosphatidic acid pathway, and it is mainly associated with the liver and adipose tissue. All membrane-localized enzymes are coloured dark green in the image. First, dihydroxyacetone phosphate (or glycerone phosphate) from glycolysis is used by the cytosolic enzyme glycerol-3-phosphate dehydrogenase [NAD(+)] to synthesize sn-glycerol 3-phosphate. Second, the mitochondrial outer membrane enzyme glycerol-3-phosphate acyltransferase esterifies an acyl-group to the sn-1 position of sn-glycerol 3-phosphate to form 1-acyl-sn-glycerol 3-phosphate (lysophosphatidic acid or LPA). The next three steps are localized to the endoplasmic reticulum membrane. The enzyme 1-acyl-sn-glycerol-3-phosphate acyltransferase converts LPA into phosphatidic acid (1,2-diacyl-sn-glycerol 3-phosphate) by esterifying an acyl-group to the sn-2 position of the glycerol backbone. Next, magnesium-dependent phosphatidate phosphatase catalyzes the conversion of phosphatidic acid into diacylglycerol. Last, the enzyme diacylglycerol O-acyltransferase synthesizes triacylglycerol from diacylglycerol and a fatty acyl-CoA.

Reactions among these elements
1. Dihydroxyacetone phosphate + NADH => Glycerol 3-phosphate + NAD; enzyme: Glycerol-3-phosphate dehydrogenase [NAD(+)], cytoplasmic (GPD1)
2. Oleoyl-CoA + Glycerol 3-phosphate => Coenzyme A + LysoPA(18:1(9Z)/0:0); enzyme: Glycerol-3-phosphate acyltransferase (GNPAT), glycerol-3-phosphate acyltransferase
3. LysoPA(18:1(9Z)/0:0) + Dihomo-γ-Linolenoyl-CoA => Coenzyme A + PA(18:1(9Z)/20:3(8Z,11Z,14Z)); enzyme: 1-Acyl-sn-glycerol-3-phosphate acyltransferase (AGPAT1)
4. PA(18:1(9Z)/20:3(8Z,11Z,14Z)) + Water => DG(18:1(9Z)/20:3(8Z,11Z,14Z)/0:0) + Phosphate; enzyme: Phosphatidate phosphatase
5. DG(18:1(9Z)/20:3(8Z,11Z,14Z)/0:0) + α-Linolenoyl-CoA => TG(18:1(9Z)/20:3(8Z,11Z,14Z)/18:3(9Z,12Z,15Z)) + Coenzyme A; enzyme: Diacylglycerol O-acyltransferase

Proteins
Glycerol-3-phosphate dehydrogenase [NAD(+)], cytoplasmic (GPD1, Q5EA88)

Metabolites
Coenzyme A; DG(18:1(9Z)/20:3(8Z,11Z,14Z)/0:0); Dihomo-γ-Linolenoyl-CoA; Dihydroxyacetone phosphate; Glycerol 3-phosphate; Hydrogen Ion; LysoPA(18:1(9Z)/0:0); NAD; NADH; Oleoyl-CoA; PA(18:1(9Z)/20:3(8Z,11Z,14Z)); Phosphate; TG(18:1(9Z)/20:3(8Z,11Z,14Z)/18:3(9Z,12Z,15Z)); Water; α-Linolenoyl-CoA

References
PMID 16305752, PMID 16276094, PMID 11860120, PMID 19393038, PMID 11827942, PMID 12077321

Pathway: De Novo Triacylglycerol Biosynthesis TG(18:1(9Z)/20:3(8Z,11Z,14Z)/18:3(9Z,12Z,15Z)) (SMP0159491)